Exopolysaccharide biosynthesis - Yersinia pestis Angola
KEGG pathway ypg00543
Organism: Yersinia pestis Angola (Prokaryotes > Bacteria > Enterobacteria > Yersinia)
Genes are placed on KEGG's reference pathway by orthology. The organism may not use every step.
Class: Metabolism > Glycan biosynthesis and metabolism

[Genes]
- wecA (YpAngola_A0512): undecaprenyl-phosphate alpha-N-acetylglucosaminyl 1-phosphatetransferase [K02851; EC 2.7.8.33, 2.7.8.35]
- YpAngola_A0523: glycosyl transferase, WecB/TagA/CpsF family [K02852; EC 2.4.1.180]
- wecF (YpAngola_A0521): 4-alpha-L-fucosyltransferase [K12582; EC 2.4.1.325]
- pgaC (YpAngola_A2143): biofilm PGA synthesis N-glycosyltransferase PgaC [K11936; EC 2.4.1.-]
- YpAngola_A2144: putative biofilm PGA synthesis protein PgaD [K11937]
- cysE (YpAngola_A0074): serine O-acetyltransferase [K00640; EC 2.3.1.30]
